Valine, leucine, and isoleucine metabolism in Escherichia coli KTE205
Subsystem of AGORA2 Escherichia coli KTE205, a genome-scale metabolic model of Escherichia coli KTE205, version 2.01. It holds 33 reactions and 37 genes.

- 2 isobutyryl-CoA(4-) + O2 → 2 2-Methylprop-2-enoyl-CoA + 2 H2O in the cytosol. acyl-CoA dehydrogenase (Isobutiryl-CoA) (EC 1.3.8.1), encoded by A15K_RS23875.
- L-2-aminoadipate(1-) + 3 ATP + L-cysteine + H2O + L-valine ⇌ 3 AMP + delta(L-2-Aminoadipyl)-L-cysteinyl-D-valine + 3 H+ + 3 Diphosphate in the cytosol. L-2-aminohexanedioate:L-cysteine:L-valine ligase (AMP-forming, valine-inverting), encoded by WP_000593255.1.
- L-leucine ⇌ (3R)-beta-Leucine in the cytosol. (2S)-alpha-Leucine 2,3-aminomutase, encoded by WP_001298341.1 or A15K_RS13315.
- (R)-2,3-Dihydroxy-3-methylbutanoate → 3-methyl-2-oxobutanoate + H2O in the cytosol. dihydroxy-acid dehydratase (2,3-dihydroxy-3-methylbutanoate) (EC 4.2.1.9), encoded by 1181751.3.4210.peg.
- 3-Carboxy-3-hydroxy-4-methylpentanoate + CoA + H+ ⇌ 3-methyl-2-oxobutanoate + Acetyl-CoA + H2O in the cytosol. 3-methyl-2-oxobutanoate synthase (EC 2.3.3.13, 4.1.3.12), encoded by 1181751.3.5139.peg.
- 2-Oxoglutarate + L-valine ⇌ 3-methyl-2-oxobutanoate + L-glutamate in the cytosol. Valine Transaminase (EC 2.6.1.42, 2.6.1.6), encoded by 1181751.3.4209_18.peg.
- Pyruvate + L-valine ⇌ 3-methyl-2-oxobutanoate + L-alanine in the cytosol. Valine-pyruvate aminotransferase, reversible (EC 2.6.1.66), encoded by 1181751.3.4002.peg.
- 2-Oxoglutarate + L-isoleucine ⇌ 3-methyl-2-oxopentanoate + L-glutamate in the cytosol. Isoleucine Transaminase (EC 2.6.1.42), encoded by 1181751.3.4209_18.peg.
- 3-methyl-2-oxopentanoate + CoA + NAD+ → 2-methylbutanoyl-CoA(4-) + CO2 + NADH in the cytosol. 2-oxoisovalerate dehydrogenase (acylating; 3-methyl-2-oxopentanoate) (EC 1.2.1.25), no gene assigned.
- 2 2-methylbutanoyl-CoA(4-) + O2 → 2 2-methylcrotonoyl-CoA(4-) + 2 H2O in the cytosol. (S)-2-methylbutanoyl-CoA:oxygen 2,3-oxidoreductase (EC 1.3.8.1), encoded by A15K_RS23875.
- 2-Oxoglutarate + L-leucine ⇌ 4-methyl-2-oxopentanoate + L-glutamate in the cytosol. Leucine Transaminase (EC 2.6.1.42, 2.6.1.6, 2.6.1.67), encoded by 1181751.3.4209_18.peg.
- 4-methyl-2-oxopentanoate + CoA + NAD+ ⇌ CO2 + Isovaleryl-CoA + NADH in the cytosol. 2-oxoisovalerate dehydrogenase (acylating; 4-methyl-2-oxopentaoate) (EC 1.2.1.25), no gene assigned.
- 3-hydroxy-2-methylpropanoate + NAD+ → 2-methyl-3-oxopropanoate + H+ + NADH in the cytosol. 3 hydroxyisobutyrate dehydrogenase (EC 1.1.1.31), encoded by A15K_RS12740 or A15K_RS04545.
- D-erythro-3-Methylmalate + NAD+ → 2-Oxobutanoate + CO2 + NADH in the cytosol. (2R,3S)-3-methylmalate:NAD+ oxidoreductase, encoded by 1181751.3.5138.peg.
- 2-Oxobutanoate + Hydroxy ethyl Thiamin diphosphate ⇌ (S)-2-Aceto-2-hydroxybutanoate + Thiamine diphosphate in the cytosol. (S)-2-Aceto-2-hydroxybutanoate pyruvate-lyase (carboxylating) (EC 2.2.1.6), encoded by 1181751.3.4112_7.peg or 1181751.3.4113_6.peg or 1181751.3.4207_6.peg or 1181751.3.4208_7.peg or 1181751.3.5143_6.peg or 1181751.3.5144_7.peg.
- (S)-2-Aceto-2-hydroxybutanoate ⇌ (R)-3-Hydroxy-3-methyl-2-oxopentanoate in the cytosol. (S)-2-Aceto-2-hydroxybutanoate isomerase (EC 1.1.1.86, 5.4.99.3), encoded by (WP_001296589.1 or A15K_RS05015) or (WP_001296589.1 or A15K_RS05015).
- (R)-2,3-Dihydroxy-3-methylpentanoate + NADP+ ⇌ (R)-3-Hydroxy-3-methyl-2-oxopentanoate + H+ + NADPH in the cytosol. (R)-2,3-Dihydroxy-3-methylpentanoate:NADP+ oxidoreductase (EC 1.1.1.86), encoded by (A15K_RS05015 or WP_001296589.1) or (A15K_RS05015 or WP_001296589.1).
- (S)-2-Aceto-2-hydroxybutanoate + H+ + NADPH ⇌ (R)-2,3-Dihydroxy-3-methylpentanoate + NADP+ in the cytosol. ketol-acid reductoisomerase (2-Acetolactate) (EC 1.1.1.86), encoded by 1181751.3.4213.peg.
- (R)-2,3-Dihydroxy-3-methylpentanoate → 3-methyl-2-oxopentanoate + H2O in the cytosol. Dihydroxy-acid dehydratase (2,3-dihydroxy-3-methylpentanoate) (EC 4.2.1.9), encoded by 1181751.3.4210.peg.
- H+ + Pyruvate + Thiamine diphosphate → CO2 + Hydroxy ethyl Thiamin diphosphate in the cytosol. pyruvatethiamin diphosphate acetaldehydetransferase (EC 2.2.1.6), encoded by ((A15K_RS00650 or A15K_RS05550 or WP_001252744.1 or A15K_RS05040) and (A15K_RS00655 or A15K_RS05545 or A15K_RS05045)) or (WP_000003820.1 or A15K_RS00475) or WP_000168476.1.
- (S)-2-Acetolactate + Thiamine diphosphate ⇌ Hydroxy ethyl Thiamin diphosphate + Pyruvate in the cytosol. 2-Acetolactate pyruvate-lyase (carboxylating) (EC 2.2.1.6), encoded by 1181751.3.4112_7.peg or 1181751.3.4113_6.peg or 1181751.3.4207_6.peg or 1181751.3.4208_7.peg or 1181751.3.5143_6.peg or 1181751.3.5144_7.peg.
- H+ + 2 Pyruvate → (S)-2-Acetolactate + CO2 in the cytosol. acetolactate synthase (EC 2.2.1.6), encoded by WP_000168476.1.
- (S)-2-Acetolactate ⇌ 2-Oxo-3-hydroxyisovalerate in the cytosol. (S)-2-Acetolactate isomerase (EC 5.4.99.3, 1.1.1.86), encoded by 1181751.3.4213.peg.
- (R)-2,3-Dihydroxy-3-methylbutanoate + NADP+ ⇌ 2-Oxo-3-hydroxyisovalerate + H+ + NADPH in the cytosol. ketol-acid reductoisomerase (2,3-dihydroxy-3-methylbutanoate) (EC 1.1.1.86), encoded by 1181751.3.4213.peg.
- (R)-2,3-Dihydroxy-3-methylbutanoate + NADP+ ⇌ (S)-2-Acetolactate + H+ + NADPH in the cytosol. ketol-acid reductoisomerase (2,3-dihydroxy-3-methylbutanoate) (EC 1.1.1.86), encoded by 1181751.3.4213.peg.
- S-Acetyldihydrolipoamide + Thiamine diphosphate → Hydroxy ethyl Thiamin diphosphate + lipoamide in the cytosol. Lipoamide synthase (EC 1.2.4.1), encoded by A15K_RS00475 or WP_000003820.1.
- 3-Carboxy-2-hydroxy-4-methylpentanoate + NAD+ ⇌ 3-Carboxy-4-methyl-2-oxopentanoate + H+ + NADH in the cytosol. 3-isopropylmalate dehydrogenase (EC 1.1.1.85), encoded by 1181751.3.5138.peg.
- 3-Carboxy-4-methyl-2-oxopentanoate + H+ → 4-methyl-2-oxopentanoate + CO2 in the cytosol. 2-Oxo-4-methyl-3-carboxypentanoate decarboxylation (EC 1.1.1.85), no gene assigned.
- 3-Carboxy-2-hydroxy-4-methylpentanoate ⇌ 2-Isopropylmaleate + H2O in the cytosol. 3-isopropylmalate dehydratase (EC 4.2.1.33), encoded by 1181751.3.5136_16.peg or 1181751.3.5137_15.peg.
- 2-Isopropylmaleate + H2O ⇌ 3-Carboxy-3-hydroxy-4-methylpentanoate in the cytosol. 2-isopropylmalate hydratase (EC 4.2.1.33), encoded by 1181751.3.5136_16.peg or 1181751.3.5137_15.peg.
- 2-methylacetoacetyl-CoA(4-) + CoA → Acetyl-CoA + Propanoyl-CoA in the cytosol. 2-Methylacetyl-CoA thiolase (EC 2.3.1.16), encoded by WP_001540252.1 or WP_001539258.1 or A15K_RS04550 or A15K_RS12735.
- L-erythro-3-Methylmalyl-CoA ⇌ H2O + H+ + Mesaconyl-CoA in the cytosol. (2R,3S)-2-methylmalyl-CoA hydro-lyase (2-methylfumaryl-CoA-forming), encoded by A15K_RS04545 or A15K_RS12740.
- CoA + NAD+ + Propanal → H+ + NADH + Propanoyl-CoA in the cytosol. methylmalonate-semialdehyde dehydrogenase (propanol) (EC 1.2.1.27), encoded by A15K_RS02585.

Genes: A15K_RS05015, WP_001296589.1, 1181751.3.5139.peg, 1181751.3.4112_7.peg, 1181751.3.4113_6.peg, 1181751.3.4207_6.peg, 1181751.3.4208_7.peg, 1181751.3.5143_6.peg, 1181751.3.5144_7.peg, WP_000168476.1, A15K_RS00650, A15K_RS05550, WP_001252744.1, A15K_RS05040, A15K_RS00655, A15K_RS05545, A15K_RS05045, WP_000003820.1, A15K_RS00475, A15K_RS23875, WP_000593255.1, 1181751.3.4213.peg, WP_001298341.1, A15K_RS13315, 1181751.3.4210.peg, A15K_RS12740, A15K_RS04545, 1181751.3.4209_18.peg, 1181751.3.5138.peg, 1181751.3.5136_16.peg, 1181751.3.5137_15.peg, WP_001540252.1, WP_001539258.1, A15K_RS04550, A15K_RS12735, A15K_RS02585, 1181751.3.4002.peg